Path2Models BMID000000141150: Reactions with no subsystem (part 3 of 6)
Organism: Candidatus Nitrospira defluvii
758 reactions and 596 genes.

246. MNXR37413_i, EC 2.3.1.41
   a 3-oxo-pimelyl-[acp] methyl ester + CO(2) + holo-[acyl-carrier protein] <-> a glutaryl-[acp] methyl ester + a malonyl-[acp]  (intracellular)
   Genes: MetaCyc_GI4U_581_MONOMER or MetaCyc_GI4U_783_MONOMER or MetaCyc_GI4U_2596_MONOMER

247. MNXR21508_i, EC 1.3.1.10
   H(+) + an enoylglutaryl-[acp] methyl ester + NADPH <-> a glutaryl-[acp] methyl ester + NADP(+)  (intracellular)

248. MNXR1262_i
   H(+) + cobalt-precorrin-6A + NADPH <-> cobalt-precorrin-6B + NADP(+)  (intracellular)

249. MNXR17541_i, EC 2.1.1.-
   H(+) + S-adenosyl-L-homocysteine + cobalt-precorrin-7 <-> S-adenosyl-L-methionine + cobalt-precorrin-6B  (intracellular)
   Genes: MetaCyc_GI4U_2059_MONOMER

250. MNXR49698_i, EC 2.1.1.-
   S-adenosyl-L-homocysteine + a methylated methyl acceptor <-> S-adenosyl-L-methionine + a demethylated methyl acceptor  (intracellular)

251. MNXR24277_i
   S-adenosyl-L-homocysteine + a methylated ribosomal protein L11 <-> S-adenosyl-L-methionine + a non-methylated ribosomal protein L11  (intracellular)
   Genes: MetaCyc_GI4U_1169_MONOMER

252. MNXR24120_i, EC 2.4.99.17
   2 H(+) + an epoxyqueuosine34 in tRNA + adenine + L-methionine zwitterion <-> a 7-aminomethyl-7-deazaguanosine34 in tRNA + S-adenosyl-L-methionine  (intracellular)
   Genes: MetaCyc_GI4U_996_MONOMER

253. MNXR63854_i, EC 2.4.2.29
   7-ammoniomethyl-7-deazaguanine + a guanine34 in tRNA <-> a 7-aminomethyl-7-deazaguanosine34 in tRNA + guanine  (intracellular)
   Genes: MetaCyc_GI4U_3227_MONOMER

254. MNXR62085_i, EC 2.4.2.29
   H(+) + queuine + a guanine34 in tRNA <-> guanine + queuosine at position 34 of a tRNA  (intracellular)
   Genes: MetaCyc_GI4U_3227_MONOMER

255. MNXR49556_i
   an epoxyqueuosine34 in tRNA <-> queuosine at position 34 of a tRNA  (intracellular)
   Genes: MetaCyc_GI4U_1105_MONOMER

256. MNXR24172_i, EC 3.2.2.1
   H2O + guanosine <-> aldehydo-D-ribose + guanine  (intracellular)

257. MNXR22786_i
   H(+) + ribose-1-arsenate + dihydrolipoate <-> lipoate + aldehydo-D-ribose + arsenite(1-)  (intracellular)
   Genes: MetaCyc_GI4U_3639_MONOMER

258. MNXR20463_i, EC 3.2.2.2
   H2O + inosine <-> aldehydo-D-ribose + hypoxanthine  (intracellular)

259. MNXR24255_i
   beta-D-ribose <-> aldehydo-D-ribose  (intracellular)

260. MNXR5507_i, EC 3.2.2.-
   H2O + cytidine <-> aldehydo-D-ribose + cytosine  (intracellular)

261. MNXR6175_i, EC 3.2.2.3
   H2O + uridine <-> uracil + aldehydo-D-ribose  (intracellular)

262. MNXR20082_i, EC 3.2.2.7
   H2O + adenosine <-> adenine + aldehydo-D-ribose  (intracellular)

263. MNXR62118_i, EC 2.7.1.15
   H(+) + ADP + D-ribose 5-phosphate <-> aldehydo-D-ribose + ATP  (intracellular)
   Genes: MetaCyc_GI4U_311_MONOMER

264. MNXR24171_i, EC 3.2.2.1
   H2O + xanthosine <-> aldehydo-D-ribose + 9H-xanthine  (intracellular)
   Genes: MetaCyc_GI4U_310_MONOMER

265. MNXR37246_i, EC 3.2.2.1
   H2O + purine ribonucleoside <-> aldehydo-D-ribose + purine nucleobase  (intracellular)
   Genes: MetaCyc_GI4U_310_MONOMER

266. MNXR24137_i, EC 3.2.2.27
   uracil + an AP(apurinic or apyrimidinic) site created by glycosylic bond cleavage <-> a DNA with uracil  (intracellular)
   Genes: MetaCyc_GI4U_490_MONOMER or MetaCyc_GI4U_1428_MONOMER or MetaCyc_GI4U_1495_MONOMER

267. MNXR21191_i, EC 3.2.2.28
   uracil + a DNA containing abasic site <-> a DNA containing a mismatch + H2O  (intracellular)
   Genes: MetaCyc_GI4U_313_MONOMER

268. MNXR21192_i, EC 3.2.2.29
   thymine + a DNA containing abasic site <-> a DNA containing a mismatch + H2O  (intracellular)
   Genes: MetaCyc_GI4U_313_MONOMER

269. S-adenosyl-L-methionine:arsenite As-methyltransferase (MNXR7671_i), EC 2.1.1.137
   2 H(+) + S-adenosyl-L-homocysteine + methylarsonate(1-) <-> H(+) + S-adenosyl-L-methionine + arsenite(1-)  (intracellular)
   Genes: MetaCyc_GI4U_3641_MONOMER

270. MNXR24116_i
   H(+) + S-adenosyl-L-homocysteine + a [protein]-N5-methyl-L-glutamine <-> S-adenosyl-L-methionine + a [protein]-L-glutamine  (intracellular)
   Genes: MetaCyc_GI4U_964_MONOMER

271. MNXR61902_i, EC 3.5.1.44
   H2O + a [protein]-L-glutamine <-> NH4(+) + peptidyl-glutamate  (intracellular)
   Genes: MetaCyc_GI4U_2325_MONOMER

272. MNXR62022_i, EC 3.1.1.61
   methanol + peptidyl-glutamate <-> a protein-L-glutamate--O5-methyl-ester + H2O  (intracellular)
   Genes: MetaCyc_GI4U_2311_MONOMER or MetaCyc_GI4U_2326_MONOMER

273. MNXR61903_i, EC 2.1.1.80
   S-adenosyl-L-methionine + peptidyl-glutamate <-> a protein-L-glutamate--O5-methyl-ester + S-adenosyl-L-homocysteine  (intracellular)
   Genes: MetaCyc_GI4U_2306_MONOMER or MetaCyc_GI4U_2324_MONOMER

274. MNXR23690_i, EC 2.1.1.163
   H(+) + menaquinone-7 + S-adenosyl-L-homocysteine <-> demethylmenaquinone-7 + S-adenosyl-L-methionine  (intracellular)
   Genes: MetaCyc_GI4U_3612_MONOMER

275. S-adenosyl-L-methionine:methylarsonite As-methyltransferase (MNXR8031_i), EC 2.1.1.137
   2 H(+) + S-adenosyl-L-homocysteine + dimethylarsinate <-> S-adenosyl-L-methionine + methylarsonous acid  (intracellular)
   Genes: MetaCyc_GI4U_3641_MONOMER

276. MNXR23710_i, EC 2.1.1.163
   H(+) + S-adenosyl-L-homocysteine + menaquinol-6 <-> S-adenosyl-L-methionine + demethylmenaquinol-6  (intracellular)
   Genes: MetaCyc_GI4U_3612_MONOMER

277. MNXR710_i, EC 2.1.1.163
   H(+) + S-adenosyl-L-homocysteine + menaquinol-8 <-> S-adenosyl-L-methionine + 2-demethylmenaquinol-8  (intracellular)
   Genes: MetaCyc_GI4U_559_MONOMER or MetaCyc_GI4U_3612_MONOMER

278. R02961 (MNXR19359_i), EC 2.1.1.72
   H(+) + DNA-6-Methyl-Amino-Purines + S-adenosyl-L-homocysteine <-> DNA-Adenines + S-adenosyl-L-methionine  (intracellular)
   Genes: MetaCyc_GI4U_135_MONOMER or MetaCyc_GI4U_1865_MONOMER or MetaCyc_GI4U_2458_MONOMER or MetaCyc_GI4U_3602_MONOMER

279. MNXR32316_i, EC 2.1.1.152
   H(+) + S-adenosyl-L-homocysteine + acetate + precorrin-6A <-> precorrin-5(8-) + S-adenosyl-L-methionine + H2O  (intracellular)

280. MNXR57541_i, EC 2.1.1.221
   H(+) + S-adenosyl-L-homocysteine + N1-methylguanine9 in tRNA <-> guanine9 in tRNA + S-adenosyl-L-methionine  (intracellular)
   Genes: MetaCyc_GI4U_3015_MONOMER

281. MNXR57540_i, EC 2.1.1.228
   H(+) + S-adenosyl-L-homocysteine + N1-methylguanine37 in tRNA <-> guanine37 in tRNA + S-adenosyl-L-methionine  (intracellular)
   Genes: MetaCyc_GI4U_3015_MONOMER

282. MNXR9219_i, EC 2.1.1.196
   2 H(+) + S-adenosyl-L-methionine + cobalt-precorrin-7 <-> CO(2) + S-adenosyl-L-homocysteine + cobalt-precorrin-8x  (intracellular)
   Genes: MetaCyc_GI4U_2059_MONOMER

283. MNXR37818_i
   cobalt-precorrin-8x <-> cobyrinate  (intracellular)
   Genes: MetaCyc_GI4U_2058_MONOMER

284. MNXR37815_i, EC 2.1.1.151
   H(+) + S-adenosyl-L-homocysteine + cobalt-precorrin-3 <-> S-adenosyl-L-methionine + cobalt-precorrin-2  (intracellular)
   Genes: MetaCyc_GI4U_2060_MONOMER

285. MNXR63613_i, EC 4.99.1.3
   4 H(+) + cobalt-precorrin-2 <-> precorrin-2(7-) + Co(2+)  (intracellular)
   Genes: MetaCyc_GI4U_2053_MONOMER

286. MNXR4115_i, EC 2.1.1.130
   H(+) + precorrin-3A(7-) + S-adenosyl-L-homocysteine <-> S-adenosyl-L-methionine + precorrin-2(7-)  (intracellular)
   Genes: MetaCyc_GI4U_2060_MONOMER

287. MNXR61936_i, EC 1.3.1.76
   2 H(+) + NADH(2-) + sirohydrochlorin <-> H(+) + precorrin-2(7-) + NAD(+)  (intracellular)
   Genes: MetaCyc_GI4U_2718_MONOMER

288. MNXR6043_i, EC 2.1.1.107
   S-adenosyl-L-homocysteine + precorrin-2(7-) <-> S-adenosyl-L-methionine + precorrin-1(8-)  (intracellular)
   Genes: MetaCyc_GI4U_2065_MONOMER or MetaCyc_GI4U_2696_MONOMER

289. S-adenosyl-L-methionine:uroporphyrinogen-III C-methyltransferase (MNXR5475_i), EC 2.1.1.107
   H(+) + S-adenosyl-L-homocysteine + precorrin-1(8-) <-> S-adenosyl-L-methionine + uroporphyrinogen III(8-)  (intracellular)
   Genes: MetaCyc_GI4U_2065_MONOMER or MetaCyc_GI4U_2696_MONOMER

290. MNXR62389_i, EC 2.1.1.197
   S-adenosyl-L-homocysteine + malonyl-CoA methyl ester <-> S-adenosyl-L-methionine + malonyl-CoA  (intracellular)

291. MNXR63797_i, EC 2.3.1.41
   H(+) + a myristoyl-[acp] + malonyl-CoA <-> CoA + CO(2) + a 3-oxo-palmitoyl-[acp]  (intracellular)
   Genes: MetaCyc_GI4U_581_MONOMER or MetaCyc_GI4U_783_MONOMER or MetaCyc_GI4U_2596_MONOMER

292. MNXR37885_i, EC 2.3.1.41
   CO(2) + a 3-oxo-palmitoyl-[acp] + holo-[acyl-carrier protein] <-> a myristoyl-[acp] + a malonyl-[acp]  (intracellular)

293. MNXR23953_i, EC 1.3.1.9
   H(+) + NADH(2-) + a trans tetradec-2-enoyl-[acp] <-> a myristoyl-[acp] + NAD(+)  (intracellular)

294. MNXR23934_i, EC 1.3.1.9
   H(+) + NADH(2-) + a trans-octadec-2-enoyl-[acp] <-> a stearoyl-[acp] + NAD(+)  (intracellular)

295. MNXR63775_i, EC 3.1.2.14
   H2O + a stearoyl-[acp] <-> H(+) + stearate + holo-[acyl-carrier protein]  (intracellular)

296. MNXR37887_i, EC 3.1.2.14
   H2O + a palmitoyl-[acp] <-> H(+) + palmitate + holo-[acyl-carrier protein]  (intracellular)

297. MNXR64084_i, EC 2.3.1.41
   a cis-delta15-C34:1-[acp] + a malonyl-[acp] <-> a cis-delta17-3-oxo-C36:1-[acp] + CO(2) + holo-[acyl-carrier protein]  (intracellular)
   Genes: MetaCyc_GI4U_581_MONOMER or MetaCyc_GI4U_783_MONOMER or MetaCyc_GI4U_2596_MONOMER

298. MNXR64009_i, EC 2.3.1.41
   a cis-delta17-C36:1-[acp] + a malonyl-[acp] <-> a cis-delta19-3-oxo-C38:1-[acp] + CO(2) + holo-[acyl-carrier protein]  (intracellular)
   Genes: MetaCyc_GI4U_581_MONOMER or MetaCyc_GI4U_783_MONOMER or MetaCyc_GI4U_2596_MONOMER

299. MNXR64012_i, EC 1.1.1.100
   H(+) + a cis-delta19-3-oxo-C38:1-[acp] + NADPH <-> a cis-delta19-3-hydroxyC38:1-[acp] + NADP(+)  (intracellular)

300. MNXR62701_i
   H(+) + NADPH + selenodiglutathione(2-) <-> H(+) + NADP(+) + glutathione + glutathioselenol(1-)  (intracellular)

301. MNXR62674_i, EC 1.8.4.9
   3 H(+) + selenous acid + AMP + glutathione disulfide(2-) <-> 2 H(+) + adenosine 5'-phosphoselenate + 2 glutathione  (intracellular)

302. MNXR63158_i, EC 2.5.1.18
   glutathione + 4-hydroxynon-2-enal <-> 4-hydroxy-2-nonenal-glutathione conjugate  (intracellular)
   Genes: MetaCyc_GI4U_3539_MONOMER or MetaCyc_GI4U_4102_MONOMER

303. MNXR20437_i, EC 2.5.1.18
   glutathione + RX <-> HX + a glutathione-toxin conjugate  (intracellular)
   Genes: MetaCyc_GI4U_3539_MONOMER or MetaCyc_GI4U_4102_MONOMER

304. MNXR61974_i, EC 2.5.1.18
   H(+) + 2,4-dinitrophenyl-S-glutathione + Cl(-) <-> 1-chloro-2,4-dinitrobenzene + glutathione  (intracellular)
   Genes: MetaCyc_GI4U_3539_MONOMER or MetaCyc_GI4U_4102_MONOMER

305. MNXR24786_i
   6 H(+) + 4 Fe(2+) + glutathione + HSO(3)(-) <-> H(+) + 4 Fe(3+) + 3 H2O + S-sulfanylglutathionate(1-)  (intracellular)

306. MNXR24790_i
   elemental sulfur + glutathione <-> S-sulfanylglutathionate(1-)  (intracellular)

307. S-sulfanylglutathione:oxygen oxidoreductase (MNXR9325_i), EC 1.13.11.18
   H2O + S-sulfanylglutathionate(1-) + dioxygen <-> H(+) + glutathione + HSO(3)(-)  (intracellular)

308. MNXR64192_i, EC 1.8.2.1
   H2O + 2 ferricytochrome c + HSO(3)(-) <-> 2 a reduced c-type cytochrome + sulfate  (intracellular)
   Genes: MetaCyc_GI4U_3809_MONOMER or MetaCyc_GI4U_3810_MONOMER

309. MNXR61449_i, EC 1.10.2.2
   2 a reduced c-type cytochrome + L-glutamine residue <-> an ubiquinol + 2 ferricytochrome c  (intracellular)
   Genes: MetaCyc_GI4U_884_MONOMER or MetaCyc_GI4U_885_MONOMER or MetaCyc_GI4U_3812_MONOMER or MetaCyc_GI4U_3815_MONOMER or MetaCyc_GI4U_3816_MONOMER

310. MNXR63948_i, EC 1.3.5.2, 1.3.99.11
   (S)-dihydroorotate + L-glutamine residue <-> an ubiquinol + orotate  (intracellular)
   Genes: MetaCyc_GI4U_1076_MONOMER

311. MNXR63940_i, EC 1.7.99.4
   nitrite + H2O + L-glutamine residue <-> an ubiquinol + nitrate  (intracellular)
   Genes: MetaCyc_GI4U_890_MONOMER or MetaCyc_GI4U_3176_MONOMER or MetaCyc_GI4U_3177_MONOMER or MetaCyc_GI4U_3195_MONOMER or MetaCyc_GI4U_3196_MONOMER or MetaCyc_GI4U_3210_MONOMER or MetaCyc_GI4U_3217_MONOMER or MetaCyc_GI4U_3219_MONOMER

312. MNXR61961_i, EC 1.1.5.2
   beta-D-glucose + L-glutamine residue <-> an ubiquinol + D-glucono-1,5-lactone  (intracellular)
   Genes: MetaCyc_GI4U_205_MONOMER

313. MNXR61976_i, EC 1.7.2.-
   H2O + 2 ferricytochrome c + hydroxylamine <-> 5 H(+) + nitrite + 2 a reduced c-type cytochrome  (intracellular)

314. MNXR63084_i
   a reduced c-type cytochrome + an oxidized cytochrome c554 <-> a reduced cytochrome c554 + ferricytochrome c  (intracellular)

315. MNXR63083_i, EC 1.7.2.-
   3 H(+) + a reduced c-type cytochrome + nitric oxide <-> ferricytochrome c + hydroxylamine  (intracellular)

316. MNXR62051_i, EC 1.7.2.1
   H2O + nitric oxide + ferricytochrome c <-> 2 H(+) + nitrite + a reduced c-type cytochrome  (intracellular)
   Genes: MetaCyc_GI4U_2489_MONOMER or MetaCyc_GI4U_4178_MONOMER

317. MNXR62554_i, EC 1.7.2.4
   H2O + 2 ferricytochrome c + dinitrogen <-> 2 H(+) + 2 a reduced c-type cytochrome + dinitrogen oxide  (intracellular)

318. MNXR62050_i, EC 1.7.2.5
   H2O + 2 ferricytochrome c + dinitrogen oxide <-> 2 H(+) + 2 a reduced c-type cytochrome + 2 nitric oxide  (intracellular)

319. MNXR61915_i, EC 1.11.1.5
   2 H2O + 2 ferricytochrome c <-> 2 a reduced c-type cytochrome + hydrogen peroxide  (intracellular)
   Genes: MetaCyc_GI4U_57_MONOMER or MetaCyc_GI4U_3988_MONOMER

320. R09996 (MNXR21517_i)
   dioxygen + dinitrogen <-> 2 nitric oxide  (intracellular)

321. MNXR22557_i
   pyruvate + hydroxylamine <-> H2O + pyruvate oxime  (intracellular)

322. MNXR20355_i
   H(+) + 2 H(+) + 2 Fe(2+) + sulfate <-> 2 Fe(3+) + H2O + HSO(3)(-)  (intracellular)

323. MNXR22215_i
   2 Fe(2+) + 2 dioxygen <-> 2 Fe(3+) + 2 superoxide  (intracellular)

324. MNXR62621_i
   H(+) + Fe(2+) + hydrogen peroxide <-> Fe(3+) + H2O + hydroxyl  (intracellular)

325. MNXR62372_i
   H(+) + 8-oxo-dGTP <-> dGTP(3-) + hydroxyl  (intracellular)

326. MNXR62371_i
   H(+) + 8-oxo-GTP <-> GTP + hydroxyl  (intracellular)

327. MNXR24366_i
   H2O + dGTP(3-) + an oxidized flavodoxin <-> a reduced flavodoxin + GTP  (intracellular)

328. MNXR20356_i, EC 1.18.1.2
   H(+) + an oxidized flavodoxin + NADPH <-> a reduced flavodoxin + NADP(+)  (intracellular)
   Genes: MetaCyc_GI4U_2411_MONOMER

329. MNXR24365_i
   H2O + dATP + an oxidized flavodoxin <-> ATP + a reduced flavodoxin  (intracellular)

330. RXN-13837
   7-oxoheptanoyl-[acyl-carrier-protein]: + an oxidized flavodoxin + H2O <-> a pimelyl-[acp] + a reduced flavodoxin + H(+)  (intracellular)

331. MNXR21513_i, EC 3.1.1.85
   H(+) + a pimelyl-[acp] + methanol <-> a pimelyl-[acp] methyl ester + H2O  (intracellular)

332. MNXR21512_i, EC 1.3.1.10
   H(+) + an enoylpimelyl-[acp] methyl ester + NADPH <-> a pimelyl-[acp] methyl ester + NADP(+)  (intracellular)

333. Ferredoxin:NADP+ oxidoreductase (MNXR2293_i), EC 1.18.1.2
   H(+) + 2 reduced ferredoxin + NADP(+) <-> 2 oxidized ferredoxin + NADPH  (intracellular)
   Genes: MetaCyc_GI4U_2411_MONOMER

334. hydrogen:ferredoxin oxidoreductase (MNXR56779_i), EC 1.12.7.2, 1.12.99.-
   2 H(+) + reduced ferredoxin <-> oxidized ferredoxin + H2  (intracellular)
   Genes: MetaCyc_GI4U_4184_MONOMER or MetaCyc_GI4U_4185_MONOMER

335. Hg:NADP+ oxidoreductase (MNXR7463_i), EC 1.16.1.1
   H(+) + mercury(0) + NADP(+) <-> Hg(2+) + NADPH  (intracellular)
   Genes: MetaCyc_GI4U_1129_MONOMER

336. MNXR20754_i, EC 4.99.1.2
   H(+) + phenylmercury acetate <-> Hg(2+) + benzene + acetate  (intracellular)

337. RXN-14023
   glycolaldehyde + H(+) + NADPH <-> ethylene glycol + NADP(+)  (intracellular)
   Genes: MetaCyc_GI4U_4177_MONOMER

338. MNXR3146_i, EC 1.1.1.86
   H(+) + (S)-2-hydroxy-2-ethyl-3-oxobutanoate + NADPH <-> (2R,3R)-2,3-dihydroxy-3-methylpentanoate + NADP(+)  (intracellular)
   Genes: MetaCyc_GI4U_986_MONOMER

339. MNXR5632_i, EC 1.1.1.-, 1.1.1.42
   H(+) + oxalatosuccinate(3-) + NADPH <-> D-threo-isocitrate(3-) + NADP(+)  (intracellular)
   Genes: MetaCyc_GI4U_824_MONOMER

340. MNXR3069_i, EC 1.1.1.42
   D-threo-isocitrate(3-) + NADP(+) <-> CO(2) + 2-oxoglutarate + NADPH  (intracellular)
   Genes: MetaCyc_GI4U_824_MONOMER

341. N -Carbamoyl-D-amino acid amidohydrolase (MNXR14978_i), EC 3.5.1.77
   CO(2) + NH4(+) + a D-amino acid <-> N-carbamoyl-D-amino acid + H2O  (intracellular)
   Genes: MetaCyc_GI4U_3160_MONOMER

342. MNXR64020_i, EC 2.3.1.41
   a cis-delta11-3-oxo-C30:1-[acp] + CO(2) + holo-[acyl-carrier protein] <-> a cis-delta9-C28:1-[acp] + a malonyl-[acp]  (intracellular)
   Genes: MetaCyc_GI4U_581_MONOMER or MetaCyc_GI4U_783_MONOMER or MetaCyc_GI4U_2596_MONOMER

343. MNXR64045_i, EC 2.3.1.41
   a cis-delta5-C24:1-[acp] + a malonyl-[acp] <-> a cis-delta7-3-oxo-C26:1-[acp] + CO(2) + holo-[acyl-carrier protein]  (intracellular)
   Genes: MetaCyc_GI4U_581_MONOMER or MetaCyc_GI4U_783_MONOMER or MetaCyc_GI4U_2596_MONOMER

344. MNXR64052_i, EC 1.1.1.100
   H(+) + a cis-delta7-3-oxo-C26:1-[acp] + NADPH <-> a cis-delta7-3-hydroxyC26:1-[acp] + NADP(+)  (intracellular)

345. MNXR21510_i, EC 1.1.1.100
   H(+) + a 3-oxo-pimelyl-[acp] methyl ester + NADPH <-> a 3R-hydroxypimelyl-[acp] methyl ester + NADP(+)  (intracellular)

346. MNXR21511_i, EC 4.2.1.59
   a 3R-hydroxypimelyl-[acp] methyl ester <-> an enoylpimelyl-[acp] methyl ester + H2O  (intracellular)

347. MNXR64040_i, EC 1.1.1.100
   H(+) + a cis,cis-delta7,19-3-oxo-C38:2-[acp] + NADPH <-> a cis,cis-delta7,19-3-hydroxyC38:2-[acp] + NADP(+)  (intracellular)
   Genes: MetaCyc_GI4U_49_MONOMER or MetaCyc_GI4U_785_MONOMER or MetaCyc_GI4U_1876_MONOMER or MetaCyc_GI4U_2093_MONOMER or MetaCyc_GI4U_2429_MONOMER or MetaCyc_GI4U_3517_MONOMER

348. MNXR64074_i, EC 1.1.1.100
   H(+) + a cis,cis-delta21,39-3-oxo-C58:2-[acp] + NADPH <-> a cis,cis-delta21,39-3-hydroxyC58:2-[acp] + NADP(+)  (intracellular)
   Genes: MetaCyc_GI4U_49_MONOMER or MetaCyc_GI4U_785_MONOMER or MetaCyc_GI4U_1876_MONOMER or MetaCyc_GI4U_2093_MONOMER or MetaCyc_GI4U_2429_MONOMER or MetaCyc_GI4U_3517_MONOMER

349. MNXR64085_i, EC 1.1.1.100
   H(+) + a cis,cis-delta11,29-3-oxo-C48:2-[acp] + NADPH <-> a cis,cis-delta11,29-3-hydroxy C48:2-[acp] + NADP(+)  (intracellular)
   Genes: MetaCyc_GI4U_49_MONOMER or MetaCyc_GI4U_785_MONOMER or MetaCyc_GI4U_1876_MONOMER or MetaCyc_GI4U_2093_MONOMER or MetaCyc_GI4U_2429_MONOMER or MetaCyc_GI4U_3517_MONOMER

350. MNXR64091_i, EC 1.1.1.100
   H(+) + a cis,cis-delta19,31-3-oxo-C50:2-[acp] + NADPH <-> a cis,cis-delta19,31-3-hydroxyC50:2-[acp] + NADP(+)  (intracellular)
   Genes: MetaCyc_GI4U_49_MONOMER or MetaCyc_GI4U_785_MONOMER or MetaCyc_GI4U_1876_MONOMER or MetaCyc_GI4U_2093_MONOMER or MetaCyc_GI4U_2429_MONOMER or MetaCyc_GI4U_3517_MONOMER

351. MNXR20965_i, EC 1.1.1.100
   H(+) + a 3-oxo-cis-Δ7-tetradecenoyl-[acp] + NADPH <-> a 3R-hydroxy cis Δ7-tetradecenoyl-[acp] + NADP(+)  (intracellular)
   Genes: MetaCyc_GI4U_49_MONOMER or MetaCyc_GI4U_785_MONOMER or MetaCyc_GI4U_1876_MONOMER or MetaCyc_GI4U_2093_MONOMER or MetaCyc_GI4U_2429_MONOMER or MetaCyc_GI4U_3517_MONOMER

352. MNXR20966_i, EC 4.2.1.59
   a 3R-hydroxy cis Δ7-tetradecenoyl-[acp] <-> a trans-Δ3-cis-Δ7-tetradecenoyl-[acp] + H2O  (intracellular)

353. MNXR23892_i, EC 1.1.1.100
   H(+) + a 3-oxo-cis-vaccenoyl-[acp] + NADPH <-> a (R)-3-hydroxy-cis-vaccenoyl-[acp] + NADP(+)  (intracellular)

354. MNXR23893_i, EC 4.2.1.59
   a (R)-3-hydroxy-cis-vaccenoyl-[acp] <-> a cis-vaccen-2-enoyl-[acp] + H2O  (intracellular)

355. MNXR64031_i, EC 1.1.1.100
   H(+) + a cis,cis-delta13,25-3-oxo-C44:2-[acp] + NADPH <-> a cis,cis-delta13,25-3-hydroxyC44:2-[acp] + NADP(+)  (intracellular)
   Genes: MetaCyc_GI4U_49_MONOMER or MetaCyc_GI4U_785_MONOMER or MetaCyc_GI4U_1876_MONOMER or MetaCyc_GI4U_2093_MONOMER or MetaCyc_GI4U_2429_MONOMER or MetaCyc_GI4U_3517_MONOMER

356. MNXR23882_i, EC 1.1.1.100
   H(+) + NADPH + a 3-oxo-palmitoyl-[acp] <-> an (R)-3-hydroxypalmitoyl-[acp] + NADP(+)  (intracellular)

357. MNXR20008_i, EC 4.2.1.59
   H2O + a trans hexadecenoyl-[acp] <-> an (R)-3-hydroxypalmitoyl-[acp]  (intracellular)

358. MNXR64021_i, EC 1.1.1.100
   H(+) + a cis-delta11-3-oxo-C30:1-[acp] + NADPH <-> a cis-delta11-3-hydroxyC30:1-[acp] + NADP(+)  (intracellular)

359. MNXR64079_i, EC 1.1.1.100
   H(+) + a cis,cis-delta17,29-3-oxo-C48:2-[acp] + NADPH <-> a cis,cis-delta17,29-3-hydroxyC48:2-[acp] + NADP(+)  (intracellular)
   Genes: MetaCyc_GI4U_49_MONOMER or MetaCyc_GI4U_785_MONOMER or MetaCyc_GI4U_1876_MONOMER or MetaCyc_GI4U_2093_MONOMER or MetaCyc_GI4U_2429_MONOMER or MetaCyc_GI4U_3517_MONOMER

360. MNXR21506_i, EC 1.1.1.100
   H(+) + a 3-oxo-glutaryl-[acp] methyl ester + NADPH <-> a 3R-hydroxyglutaryl-[acp] methyl ester + NADP(+)  (intracellular)

361. MNXR21507_i, EC 4.2.1.59
   a 3R-hydroxyglutaryl-[acp] methyl ester <-> an enoylglutaryl-[acp] methyl ester + H2O  (intracellular)

362. MNXR23888_i, EC 1.1.1.100
   H(+) + a 3-oxo-petroslinoyl-[acp] + NADPH <-> a (R)-3-hydroxypetroselinoyl-[acp] + NADP(+)  (intracellular)

363. MNXR64039_i, EC 1.1.1.100
   H(+) + a cis-delta13-3-oxo-C32:1-[acp] + NADPH <-> a cis-delta13-3-hydroxyC32:1-[acp] + NADP(+)  (intracellular)

364. MNXR64051_i, EC 1.1.1.100
   H(+) + a cis-delta15-3-oxo-C34:1-[acp] + NADPH <-> a cis-delta15-3-hydroxyC34:1-[acp] + NADP(+)  (intracellular)

365. MNXR64059_i, EC 1.1.1.100
   H(+) + a cis,cis-delta19,37-3-oxo-C56:2-[acp] + NADPH <-> a cis,cis-delta19,37-3-hydroxy-C56:2-[acp] + NADP(+)  (intracellular)
   Genes: MetaCyc_GI4U_49_MONOMER or MetaCyc_GI4U_785_MONOMER or MetaCyc_GI4U_1876_MONOMER or MetaCyc_GI4U_2093_MONOMER or MetaCyc_GI4U_2429_MONOMER or MetaCyc_GI4U_3517_MONOMER

366. MNXR64065_i, EC 1.1.1.100
   H(+) + a cis,cis-delta15,27-3-oxo-C46:2-[acp] + NADPH <-> a cis,cis-delta15,27-3-hydroxyC46:2-[acp] + NADP(+)  (intracellular)
   Genes: MetaCyc_GI4U_49_MONOMER or MetaCyc_GI4U_785_MONOMER or MetaCyc_GI4U_1876_MONOMER or MetaCyc_GI4U_2093_MONOMER or MetaCyc_GI4U_2429_MONOMER or MetaCyc_GI4U_3517_MONOMER

367. MNXR64073_i, EC 1.1.1.100
   H(+) + a cis,cis-delta9,27-3-oxo-C46:2-[acp] + NADPH <-> a cis,cis-delta9,27-3-hydroxyC46:2-[acp] + NADP(+)  (intracellular)
   Genes: MetaCyc_GI4U_49_MONOMER or MetaCyc_GI4U_785_MONOMER or MetaCyc_GI4U_1876_MONOMER or MetaCyc_GI4U_2093_MONOMER or MetaCyc_GI4U_2429_MONOMER or MetaCyc_GI4U_3517_MONOMER

368. MNXR24130_i, EC 1.1.1.100
   H(+) + a 3-oxo-cis-Δ5-dodecenoyl-[acp] + NADPH <-> a 3R-hydroxy cis Δ5-dodecenoyl-[acp] + NADP(+)  (intracellular)
   Genes: MetaCyc_GI4U_49_MONOMER or MetaCyc_GI4U_785_MONOMER or MetaCyc_GI4U_1876_MONOMER or MetaCyc_GI4U_2093_MONOMER or MetaCyc_GI4U_2429_MONOMER or MetaCyc_GI4U_3517_MONOMER

369. MNXR24131_i, EC 4.2.1.59
   a trans-Δ3-cis-Δ5-dodecenoyl-[acp] + H2O <-> a 3R-hydroxy cis Δ5-dodecenoyl-[acp]  (intracellular)

370. MNXR64011_i, EC 1.1.1.100
   H(+) + a cis,cis-delta13,31-3-oxo-C50:2-[acp] + NADPH <-> a cis,cis-delta13,31-3-hydroxy C50:2-[acp] + NADP(+)  (intracellular)
   Genes: MetaCyc_GI4U_49_MONOMER or MetaCyc_GI4U_785_MONOMER or MetaCyc_GI4U_1876_MONOMER or MetaCyc_GI4U_2093_MONOMER or MetaCyc_GI4U_2429_MONOMER or MetaCyc_GI4U_3517_MONOMER

371. MNXR23868_i, EC 1.1.1.100
   H(+) + NADPH + a 3-oxo-octanoyl-[acp] <-> a (R)-3-hydroxyoctanoyl-[acp] + NADP(+)  (intracellular)

372. MNXR20007_i, EC 4.2.1.59
   H2O + a trans oct-2-enoyl-[acp] <-> a (R)-3-hydroxyoctanoyl-[acp]  (intracellular)

373. MNXR64037_i, EC 1.1.1.100
   H(+) + a cis,cis-delta9,21-3-oxo-C40:2-[acp] + NADPH <-> a cis,cis-delta9,21-3-hydroxyC40:2-[acp] + NADP(+)  (intracellular)
   Genes: MetaCyc_GI4U_49_MONOMER or MetaCyc_GI4U_785_MONOMER or MetaCyc_GI4U_1876_MONOMER or MetaCyc_GI4U_2093_MONOMER or MetaCyc_GI4U_2429_MONOMER or MetaCyc_GI4U_3517_MONOMER

374. MNXR64025_i, EC 1.1.1.100
   H(+) + a cis,cis-delta17,35-3-oxo-C54:2-[acp] + NADPH <-> a cis,cis-delta17,35-3-hydroxyC54:2-[acp] + NADP(+)  (intracellular)
   Genes: MetaCyc_GI4U_49_MONOMER or MetaCyc_GI4U_785_MONOMER or MetaCyc_GI4U_1876_MONOMER or MetaCyc_GI4U_2093_MONOMER or MetaCyc_GI4U_2429_MONOMER or MetaCyc_GI4U_3517_MONOMER

375. MNXR64058_i, EC 1.1.1.100
   H(+) + a cis,cis-delta5,17-3-oxo-C36:2-[acp] + NADPH <-> a cis,cis-delta5,17-3-hydroxyC36:2[acp] + NADP(+)  (intracellular)
   Genes: MetaCyc_GI4U_49_MONOMER or MetaCyc_GI4U_785_MONOMER or MetaCyc_GI4U_1876_MONOMER or MetaCyc_GI4U_2093_MONOMER or MetaCyc_GI4U_2429_MONOMER or MetaCyc_GI4U_3517_MONOMER

376. MNXR64075_i, EC 1.1.1.100
   H(+) + a cis,cis-delta11,23-3-oxo-C42:2-[acp] + NADPH <-> a cis,cis-delta11,23-3-hydroxyC42:2-[acp] + NADP(+)  (intracellular)
   Genes: MetaCyc_GI4U_49_MONOMER or MetaCyc_GI4U_785_MONOMER or MetaCyc_GI4U_1876_MONOMER or MetaCyc_GI4U_2093_MONOMER or MetaCyc_GI4U_2429_MONOMER or MetaCyc_GI4U_3517_MONOMER

377. MNXR64034_i, EC 2.3.1.41
   a cis-delta11-C30:1-[acp] + a malonyl-[acp] <-> a cis-delta13-3-oxo-C32:1-[acp] + CO(2) + holo-[acyl-carrier protein]  (intracellular)
   Genes: MetaCyc_GI4U_581_MONOMER or MetaCyc_GI4U_783_MONOMER or MetaCyc_GI4U_2596_MONOMER

378. MNXR64047_i, EC 2.3.1.41
   a cis-delta13-C32:1-[acp] + a malonyl-[acp] <-> a cis-delta15-3-oxo-C34:1-[acp] + CO(2) + holo-[acyl-carrier protein]  (intracellular)
   Genes: MetaCyc_GI4U_581_MONOMER or MetaCyc_GI4U_783_MONOMER or MetaCyc_GI4U_2596_MONOMER

379. MNXR64038_i, EC 2.3.1.41
   a cis-docos-3-enoyl-[acp] + a malonyl-[acp] <-> a cis-delta5-3-oxo-C24:1-[acp] + CO(2) + holo-[acyl-carrier protein]  (intracellular)
   Genes: MetaCyc_GI4U_581_MONOMER or MetaCyc_GI4U_783_MONOMER or MetaCyc_GI4U_2596_MONOMER

380. MNXR61508_i, EC 2.3.1.41
   CO(2) + a 3-oxoacyl-[acp] + holo-[acyl-carrier protein] <-> a malonyl-[acp] + acyl-[acyl-carrier protein]  (intracellular)
   Genes: MetaCyc_GI4U_581_MONOMER or MetaCyc_GI4U_783_MONOMER or MetaCyc_GI4U_2596_MONOMER

381. MNXR47463_i, EC 2.3.1.41
   CO(2) + an acetoacetyl-[acp] + holo-[acyl-carrier protein] <-> acetyl-[acyl-carrier protein] + a malonyl-[acp]  (intracellular)

382. MNXR37931_i
   a cis-Δ3-decenoyl-[acp] + a malonyl-[acp] <-> a 3-oxo-cis-Δ5-dodecenoyl-[acp] + CO(2) + holo-[acyl-carrier protein]  (intracellular)